Model Exported from COBRA Toolbox (emilpaulitz/PCM): Shikimate Pathway
Organism: Arabidopsis thaliana
7 reactions and 10 genes.

reaction | equation | compartment | EC | gene rule | PMID
5-O-(1-Carboxyvinyl)-3-phosphoshikimate phosphate-lyase (chorismate-forming) | 5-Enolpyruvyl-shikimate-3-phosphate -> Orthophosphate + Chorismate | chloroplast | 4.2.3.5 | LOC104423547 or LOC104454209 | -
Phosphoenolpyruvate:D-erythrose-4-phosphate C-(1-carboxyvinyl)transferase (phosphate hydrolysing, 2-carboxy-2-oxoethyl-forming) | H2O, water + Phosphoenolpyruvate + Erythrose 4-phosphate <-> Orthophosphate + 3-Deoxy-D-arabino-heptulosonate-7-phosphate | chloroplast | 2.5.1.54 | LOC104418310 or LOC104452849 or lcl_NC_052618.1_prot_XP_010065644.1_660 or lcl_NC_052620.1_prot_XP_010027915.2_602 | -
2-Dehydro-3-deoxy-D-arabino-heptonate 7-phosphate phosphate-lyase (cyclyzing) | 3-Deoxy-D-arabino-heptulosonate-7-phosphate -> Orthophosphate + 3-Dehydroquinate | chloroplast | 4.2.3.4 | LOC104422785 or lcl_NC_052621.1_prot_XP_010033514.2_2757 | -
3-dehydroquinate hydro-lyase | 3-Dehydroquinate <-> H2O, water + 3-Dehydroshikimate | chloroplast | 4.2.1.10 | - | -
shikimate:NADP+ 3-oxidoreductase | NADPH + H+, proton + 3-Dehydroshikimate -> NADP+ + Shikimate | chloroplast | 1.1.1.25, 1.1.1.282 | - | -
SA kinase | Adenosine 5-triphosphate + Shikimate -> Adenosine 5-diphosphate + H+, proton + Shikimate 3-phosphate | chloroplast | 2.7.1.71 | - | -
phosphoenolpyruvate:3-phosphoshikimate 5-O-(1-carboxyvinyl)-transferase | Phosphoenolpyruvate + Shikimate 3-phosphate <-> Orthophosphate + 5-Enolpyruvyl-shikimate-3-phosphate | chloroplast | 2.5.1.19 | LOC104442250 or lcl_NC_052615.1_prot_XP_010053905.2_2480 | -

Genes: LOC104423547, LOC104454209, LOC104418310, LOC104452849, lcl_NC_052618.1_prot_XP_010065644.1_660, lcl_NC_052620.1_prot_XP_010027915.2_602, LOC104422785, lcl_NC_052621.1_prot_XP_010033514.2_2757, LOC104442250, lcl_NC_052615.1_prot_XP_010053905.2_2480